Peptidoglycan biosynthesis - Chlamydia trachomatis L2c
KEGG pathway cto00550
Organism: Chlamydia trachomatis L2c (Prokaryotes > Bacteria > Chlamydiota > Chlamydia)
The steps and any description are KEGG's general ones. This genome's genes are matched to them by orthology.
Class: Metabolism > Glycan biosynthesis and metabolism

Peptidoglycan is a macromolecule made of long aminosugar strands cross-linked by short peptides. It forms the cell wall in bacteria surrounding the cytoplasmic membrane. The glycan strands are typically comprised of repeating N-acetylglucosamine (GlcNAc) and N-acetylmuramic acid (MurNAc) disaccharides. Each MurNAc is linked to a peptide of three to five amino acid residues. Disaccharide subunits are first assembled on the cytoplasmic side of the bacterial membrane on a polyisoprenoid anchor (lipid I and II). Polymerization of disaccharide subunits by transglycosylases and cross-linking of glycan strands by transpeptidases occur on the other side of the membrane. Bacterial cell wall biosynthesis inhibitors form a major class of antibiotics.

Reactions
- UDP-N-acetyl-alpha-D-glucosamine => UDP-N-acetyl-3-(1-carboxyvinyl)-D-glucosamine. Phosphoenolpyruvate + UDP-N-acetyl-alpha-D-glucosamine <=> UDP-N-acetyl-3-(1-carboxyvinyl)-D-glucosamine + Orthophosphate (R00660, EC 2.5.1.7). Catalysed by UDP-N-acetylglucosamine 1-carboxyvinyltransferase: murA (CTL2C_863).
- UDP-N-acetyl-3-(1-carboxyvinyl)-D-glucosamine => UDP-N-acetylmuramate. UDP-N-acetylmuramate + NAD+ <=> UDP-N-acetyl-3-(1-carboxyvinyl)-D-glucosamine + NADH + H+ (R03191, EC 1.3.1.98). Catalysed by UDP-N-acetylmuramate dehydrogenase: murB (CTL2C_450).
- UDP-N-acetylmuramate => UDP-N-acetylmuramoyl-L-alanine. ATP + UDP-N-acetylmuramate + L-Alanine <=> ADP + Orthophosphate + UDP-N-acetylmuramoyl-L-alanine (R03193, EC 6.3.2.8). Catalysed by UDP-N-acetylmuramate--alanine ligase: murC (CTL2C_47).
- UDP-N-acetylmuramoyl-L-alanine => UDP-N-acetylmuramoyl-L-alanyl-D-glutamate. ATP + UDP-N-acetylmuramoyl-L-alanine + D-Glutamate <=> ADP + Orthophosphate + UDP-N-acetylmuramoyl-L-alanyl-D-glutamate (R02783, EC 6.3.2.9). Catalysed by UDP-N-acetylmuramoylalanine--D-glutamate ligase: murD (CTL2C_873).
- UDP-N-acetylmuramoyl-L-alanyl-gamma-D-glutamyl-L-lysine + D-Alanyl-D-alanine => UDPMurNAc(oyl-L-Ala-D-gamma-Glu-L-Lys-D-Ala-D-Ala). ATP + UDP-N-acetylmuramoyl-L-alanyl-gamma-D-glutamyl-L-lysine + D-Alanyl-D-alanine <=> ADP + Orthophosphate + UDPMurNAc(oyl-L-Ala-D-gamma-Glu-L-Lys-D-Ala-D-Ala) (R04573, EC 6.3.2.10). Catalysed by UDP-N-acetylmuramoyl-tripeptide--D-alanyl-D-alanine ligase: murF (CTL2C_278).
- UDPMurNAc(oyl-L-Ala-D-gamma-Glu-L-Lys-D-Ala-D-Ala) + di-trans,poly-cis-Undecaprenyl phosphate => MurAc(oyl-L-Ala-D-gamma-Glu-L-Lys-D-Ala-D-Ala)-diphospho-undecaprenol. UDPMurNAc(oyl-L-Ala-D-gamma-Glu-L-Lys-D-Ala-D-Ala) + di-trans,poly-cis-Undecaprenyl phosphate <=> UMP + MurAc(oyl-L-Ala-D-gamma-Glu-L-Lys-D-Ala-D-Ala)-diphospho-undecaprenol (R05629, EC 2.7.8.13). Catalysed by phospho-N-acetylmuramoyl-pentapeptide-transferase: mraY (CTL2C_478).
- MurAc(oyl-L-Ala-D-gamma-Glu-L-Lys-D-Ala-D-Ala)-diphospho-undecaprenol => Undecaprenyl-diphospho-N-acetylmuramoyl-(N-acetylglucosamine)-L-alanyl-gamma-D-glutamyl-L-lysyl-D-alanyl-D-alanine. MurAc(oyl-L-Ala-D-gamma-Glu-L-Lys-D-Ala-D-Ala)-diphospho-undecaprenol + UDP-N-acetyl-alpha-D-glucosamine <=> Undecaprenyl-diphospho-N-acetylmuramoyl-(N-acetylglucosamine)-L-alanyl-gamma-D-glutamyl-L-lysyl-D-alanyl-D-alanine + UDP (R05662, EC 2.4.1.227). Catalysed by UDP-N-acetylglucosamine--N-acetylmuramyl-(pentapeptide) pyrophosphoryl-undecaprenol N-acetylglucosamine transferase: murG (CTL2C_84).
- UDP-N-acetylmuramoyl-L-alanyl-D-glutamate => UDP-N-acetylmuramoyl-L-alanyl-gamma-D-glutamyl-meso-2,6-diaminopimelate. ATP + UDP-N-acetylmuramoyl-L-alanyl-D-glutamate + meso-2,6-Diaminoheptanedioate <=> ADP + Orthophosphate + UDP-N-acetylmuramoyl-L-alanyl-gamma-D-glutamyl-meso-2,6-diaminopimelate (R02788, EC 6.3.2.13). Catalysed by UDP-N-acetylmuramoyl-L-alanyl-D-glutamate--2,6-diaminopimelate ligase: CTL2C_756.
- UDP-N-acetylmuramoyl-L-alanyl-gamma-D-glutamyl-meso-2,6-diaminopimelate + D-Alanyl-D-alanine => UDP-N-acetylmuramoyl-L-alanyl-D-glutamyl-6-carboxy-L-lysyl-D-alanyl-D-alanine. ATP + UDP-N-acetylmuramoyl-L-alanyl-gamma-D-glutamyl-meso-2,6-diaminopimelate + D-Alanyl-D-alanine <=> ADP + Orthophosphate + UDP-N-acetylmuramoyl-L-alanyl-D-glutamyl-6-carboxy-L-lysyl-D-alanyl-D-alanine (R04617, EC 6.3.2.10). Catalysed by UDP-N-acetylmuramoyl-tripeptide--D-alanyl-D-alanine ligase: murF.
- UDP-N-acetylmuramoyl-L-alanyl-D-glutamyl-6-carboxy-L-lysyl-D-alanyl-D-alanine + di-trans,poly-cis-Undecaprenyl phosphate => Undecaprenyl-diphospho-N-acetylmuramoyl-L-alanyl-D-glutamyl-meso-2,6-diaminopimeloyl-D-alanyl-D-alanine. UDP-N-acetylmuramoyl-L-alanyl-D-glutamyl-6-carboxy-L-lysyl-D-alanyl-D-alanine + di-trans,poly-cis-Undecaprenyl phosphate <=> UMP + Undecaprenyl-diphospho-N-acetylmuramoyl-L-alanyl-D-glutamyl-meso-2,6-diaminopimeloyl-D-alanyl-D-alanine (R05630, EC 2.7.8.13). Catalysed by phospho-N-acetylmuramoyl-pentapeptide-transferase: mraY.
- Undecaprenyl-diphospho-N-acetylmuramoyl-L-alanyl-D-glutamyl-meso-2,6-diaminopimeloyl-D-alanyl-D-alanine => Undecaprenyl-diphospho-N-acetylmuramoyl-(N-acetylglucosamine)-L-alanyl-D-glutamyl-meso-2,6-diaminopimeloyl-D-alanyl-D-alanine. Undecaprenyl-diphospho-N-acetylmuramoyl-L-alanyl-D-glutamyl-meso-2,6-diaminopimeloyl-D-alanyl-D-alanine + UDP-N-acetyl-alpha-D-glucosamine <=> Undecaprenyl-diphospho-N-acetylmuramoyl-(N-acetylglucosamine)-L-alanyl-D-glutamyl-meso-2,6-diaminopimeloyl-D-alanyl-D-alanine + UDP (R05032, EC 2.4.1.227). Catalysed by UDP-N-acetylglucosamine--N-acetylmuramyl-(pentapeptide) pyrophosphoryl-undecaprenol N-acetylglucosamine transferase: murG.
- UDP-N-acetyl-3-(1-carboxyvinyl)-D-glucosamine => UDP-N-acetylmuramate. UDP-N-acetylmuramate + NADP+ <=> UDP-N-acetyl-3-(1-carboxyvinyl)-D-glucosamine + NADPH + H+ (R03192, EC 1.3.1.98). Catalysed by UDP-N-acetylmuramate dehydrogenase: murB.
- D-Alanine <=> D-Alanyl-D-alanine. ATP + 2 D-Alanine <=> ADP + Orthophosphate + D-Alanyl-D-alanine (R01150, EC 6.3.2.4). Catalysed by D-alanine-D-alanine ligase: murC.
- trans,trans-Farnesyl diphosphate => di-trans,poly-cis-Undecaprenyl diphosphate. trans,trans-Farnesyl diphosphate + 8 Isopentenyl diphosphate <=> di-trans,poly-cis-Undecaprenyl diphosphate + 8 Diphosphate (R06447, EC 2.5.1.31). Catalysed by undecaprenyl diphosphate synthase: uppS (CTL2C_934).

Other genes on the map
- ftsW (CTL2C_918): cell division protein FtsW [K03588; EC 2.4.99.28]
- CTL2C_489: rod shape-determining protein rodA [K05837; EC 2.4.99.28]
- CTL2C_769: penicillin-binding protein 2 [K03587; EC 3.4.16.4]
- CTL2C_717: D-alanyl-D-alanine carboxypeptidase dacF [K07258; EC 3.4.16.4]
